DvR_core_0626_SEED_model (TANG-Wentao/SRP_MetabolicModel): Pyruvate metabolism
Organism: an organism or community that the file does not name
5 reactions and 10 genes.
The model file names no subsystems; reactions are grouped by the subsystem or pathway that their identifiers have in BiGG, VMH, KEGG or MetaCyc, so a group may be only a fragment of its pathway.

- Pyruvate + ATP + H2O → Phosphoenolpyruvate + 3 H+ + AMP + Phosphate in the cytosol_0. ATP:pyruvate,water phosphotransferase (EC 2.7.9.2), encoded by DEVAL_RS00910 or DEVAL_RS07400 or DEVAL_RS15150 or DEVAL_RS15035.
- PPi + AMP + 2 H+ + Phosphoenolpyruvate → Phosphate + ATP + Pyruvate in the cytosol_0. ATP pyruvate phosphate phosphotransferase (EC 2.7.9.1), encoded by unknown gene.
- CoA + Pyruvate → Acetyl-CoA + Formate in the cytosol_0. Acetyl-CoA:formate C-acetyltransferase (EC 2.3.1.54), encoded by DEVAL_RS10580 or DEVAL_RS13140 or DEVAL_RS10575 or DEVAL_RS13145.
- H2O + Glyoxalate + Acetyl-CoA → L-Malate + H+ + CoA in the cytosol_0. acetyl CoA glyoxylate C acetyltransferase thioester hydrolysing carboxymethyl forming (EC 2.3.3.9, 4.1.3.2), encoded by DEVAL_RS03265.
- L-Malate + NADP → NADPH + Pyruvate + CO2 in the cytosol_0. (S)-Malate:NADP+ oxidoreductase(oxaloacetate-decarboxylating) (EC 1.1.1.40), encoded by DEVAL_RS01940.

Genes: DEVAL_RS00910, DEVAL_RS07400, DEVAL_RS15150, DEVAL_RS15035, DEVAL_RS10580, DEVAL_RS13140, DEVAL_RS10575, DEVAL_RS13145, DEVAL_RS01940, DEVAL_RS03265